One subsystem of S5_minglc_871_04-11-2021 (andreas-wagner-uzh/community-assembly-2022), a genome-scale metabolic model of an organism or community that the file does not name: 4 reactions.
The model file names no subsystems; reactions are grouped by the subsystem or pathway that their identifiers have in BiGG, VMH, KEGG or MetaCyc, so a group may be only a fragment of its pathway.

- NAD + meoh <=> NADH + Formaldehyde + H+ in the cytosol. methanol:NAD+ oxidoreductase, no gene assigned.
- Formaldehyde + D-Xylulose5-phosphate => Glyceraldehyde3-phosphate + dha in the cytosol. D-Xylulose-5-phosphate:formaldehyde glycolaldehydetransferase, no gene assigned.
- Glycerone-phosphate + Glyceraldehyde3-phosphate => D-fructose-1,6-bisphosphate in the cytosol. D-Fructose-1,6-bisphosphate D-glyceraldehyde-3-phosphate-lyase, no gene assigned.
- NADH + O2 + H+ + tma => H2O + NAD + tmao in the cytosol. rxn03899, no gene assigned.

Subsystem: Methane metabolism